Citric acid cycle in Ruminococcaceae nov ERR1022483
Subsystem of AGORA2 Ruminococcaceae nov ERR1022483, a genome-scale metabolic model of Ruminococcaceae nov ERR1022483, version 2.01. It holds 7 reactions and 5 genes.

1. aconitase (half-reaction A, Citrate hydro-lyase), EC 4.2.1.3
   Citrate <=> cis-Aconitate + H2O  (cytosol)
   Genes: ERR1022483.contigs.RAST.CDS.230 and unknown gene
   MetaNetX MNXR443

2. aconitase (half-reaction B, Isocitrate hydro-lyase), EC 4.2.1.3
   cis-Aconitate + H2O <=> Isocitrate  (cytosol)
   Genes: unknown gene and ERR1022483.contigs.RAST.CDS.230
   MetaNetX MNXR30609

3. fumarate reductase, EC 1.3.99.1
   Fumarate + Menaquinol 8 => Menaquinone 8 + Succinate  (cytosol)
   MetaNetX MNXR26704

4. fumarate reductase, EC 1.3.99.1
   2-Demethylmenaquinol 8 + Fumarate => 2-Demethylmenaquinone 8 + Succinate  (cytosol)
   MetaNetX MNXR69006

5. fumarate reductase, EC 1.3.99.1
   Fumarate + Ubiquinol-8 => Ubiquinone-8 + Succinate  (cytosol)

6. Fumarase, EC 4.2.1.2
   Fumarate + H2O <=> L-malate  (cytosol)
   Genes: ERR1022483.contigs.RAST.CDS.1634 or ERR1022483.contigs.RAST.CDS.1633
   Rhea 12463; KEGG R01082; MetaNetX MNXR99705

7. Oxaloacetate synthase, reversible, EC 2.3.3.1, 2.3.3.3, 4.1.3.7
   Citrate + CoA + H+ <=> Acetyl-CoA + H2O + Oxaloacetate  (cytosol)
   Genes: ERR1022483.contigs.RAST.CDS.507 or ERR1022483.contigs.RAST.CDS.1019
   MetaNetX MNXR1298